Cardiolipin Biosynthesis CL(i-12:0/a-15:0/a-15:0/i-20:0)[rac] (SMP0544303)

Organism: Bos taurus
Category: Metabolite Pathway / Metabolic
Propagated by homology from SMP0362617

Description:
Cardiolipin (CL) is an important component of the inner mitochondrial membrane where it constitutes about 20% of the total lipid composition. It is essential for the optimal function of numerous enzymes that are involved in mitochondrial energy metabolism (Wikipedia). Cardiolipin biosynthesis occurs mainly in the mitochondria, but there also exists an alternative synthesis route for CDP-diacylglycerol that takes place in the endoplasmic reticulum. This second route may supplement this pathway. All membrane-localized enzymes are coloured dark green in the image. First, dihydroxyacetone phosphate (or glycerone phosphate) from glycolysis is used by the cytosolic enzyme glycerol-3-phosphate dehydrogenase [NAD(+)] to synthesize sn-glycerol 3-phosphate. Second, the mitochondrial outer membrane enzyme glycerol-3-phosphate acyltransferase esterifies an acyl-group to the sn-1 position of sn-glycerol 3-phosphate to form 1-acyl-sn-glycerol 3-phosphate (lysophosphatidic acid or LPA). Third, the enzyme 1-acyl-sn-glycerol-3-phosphate acyltransferase converts LPA into phosphatidic acid (PA or 1,2-diacyl-sn-glycerol 3-phosphate) by esterifying an acyl-group to the sn-2 position of the glycerol backbone. PA is then transferred to the inner mitochondrial membrane to continue cardiolipin synthesis. Fourth, magnesium-dependent phosphatidate cytidylyltransferase catalyzes the conversion of PA into CDP-diacylglycerol. Fifth, CDP-diacylglycerol--glycerol-3-phosphate 3-phosphatidyltransferase synthesizes phosphatidylglycerophosphate (PGP). Sixth, phosphatidylglycerophosphatase and protein-tyrosine phosphatase dephosphorylates PGP to form phosphatidylglycerol (PG). Last, cardiolipin synthase catalyzes the synthesis of cardiolipin by transferring a phosphatidyl group from a second CDP-diacylglycerol to PG. It requires a divalent metal cation cofactor.

Proteins:
Glycerol-3-phosphate dehydrogenase [NAD(+)], cytoplasmic (GPD1, Q5EA88); Glycerol-3-phosphate dehydrogenase [NAD(+)], cytoplasmic (GPD1, Q2HJE6); Phosphatidate cytidylyltransferase 2 (CDS2, A0JNC1); CDP-diacylglycerol--glycerol-3-phosphate 3-phosphatidyltransferase, mitochondrial (PGS1, Q2KJ28); Glycerol-3-phosphate acyltransferase; 1-Acyl-sn-glycerol-3-phosphate acyltransferase epsilon; Phosphatidylglycerophosphatase and protein-tyrosine phosphatase 1; Cardiolipin synthase

Genes in the diagram:
GPAM, AGPAT4, PTPMT1, CRLS1

Metabolites:
Anteisopentadecanoyl-CoA; CDP-DG(a-15:0/i-20:0); CDP-DG(i-12:0/a-15:0); Coenzyme A; Cytidine monophosphate; Cytidine triphosphate; Dihydroxyacetone phosphate; Glycerol 3-phosphate; Hydrogen Ion; Isododecanoyl-CoA; LysoPA(i-12:0/0:0); NAD; NADH; PA(i-12:0/a-15:0); PG(16:0/16:0); PGP(i-12:0/a-15:0); Phosphate; Pyrophosphate; Water

Reactions among these elements:
1. Dihydroxyacetone phosphate + NADH => Glycerol 3-phosphate + NAD; catalyst: Glycerol-3-phosphate dehydrogenase [NAD(+)], cytoplasmic (GPD1)
2. Isododecanoyl-CoA + Glycerol 3-phosphate => Coenzyme A + LysoPA(i-12:0/0:0); catalyst: Glycerol-3-phosphate acyltransferase
3. LysoPA(i-12:0/0:0) + Anteisopentadecanoyl-CoA => PA(i-12:0/a-15:0) + Coenzyme A; catalyst: 1-Acyl-sn-glycerol-3-phosphate acyltransferase epsilon
4. Cytidine triphosphate + PA(i-12:0/a-15:0) => Pyrophosphate + CDP-DG(i-12:0/a-15:0); catalyst: Phosphatidate cytidylyltransferase 2
5. CDP-DG(i-12:0/a-15:0) + Glycerol 3-phosphate => PGP(i-12:0/a-15:0) + Cytidine monophosphate; catalyst: CDP-diacylglycerol--glycerol-3-phosphate 3-phosphatidyltransferase, mitochondrial

References:
PMID 16305752, PMID 16276094, PMID 19393038